A KEGG organism pathway
Organism: Gottschalkia acidurici (Prokaryotes > Bacteria > other Bacillota > Gottschalkia)
Projected from a reference pathway through KEGG orthologs, so not all of it need apply to this organism.

Reaction sequence 1:
1. Glycerone phosphate <=> D-Glyceraldehyde 3-phosphate. D-Glyceraldehyde 3-phosphate <=> Glycerone phosphate (R01015, EC 5.3.1.1). Catalysed by triosephosphate isomerase (TIM): tpiA (Curi_c10900).
2. D-Glyceraldehyde 3-phosphate <=> 3-Phospho-D-glyceroyl phosphate. D-Glyceraldehyde 3-phosphate + Orthophosphate + NAD+ <=> 3-Phospho-D-glyceroyl phosphate + NADH + H+ (R01061, EC 1.2.1.12). Catalysed by glyceraldehyde 3-phosphate dehydrogenase (phosphorylating): gapA (Curi_c10880).
3. 3-Phospho-D-glyceroyl phosphate <=> 3-Phospho-D-glycerate. ATP + 3-Phospho-D-glycerate <=> ADP + 3-Phospho-D-glyceroyl phosphate (R01512, EC 2.7.2.3). Catalysed by phosphoglycerate kinase: pgk (Curi_c10890).
4. 3-Phospho-D-glycerate <=> 2-Phospho-D-glycerate. 2-Phospho-D-glycerate <=> 3-Phospho-D-glycerate (R01518, EC 5.4.2.12). Catalysed by 2,3-bisphosphoglycerate-independent phosphoglycerate mutase: gpmI (Curi_c10910).
5. 2-Phospho-D-glycerate <=> Phosphoenolpyruvate. 2-Phospho-D-glycerate <=> Phosphoenolpyruvate + H2O (R00658, EC 4.2.1.11). Catalysed by enolase 1/2/3: eno (Curi_c10920).
6. Phosphoenolpyruvate => Pyruvate. ATP + Pyruvate <=> ADP + Phosphoenolpyruvate (R00200, EC 2.7.1.40). Catalysed by pyruvate kinase: pyk (Curi_c20200).

Reaction sequence 2:
1. D-Fructose 6-phosphate + D-Glyceraldehyde 3-phosphate <=> D-Erythrose 4-phosphate + D-Xylulose 5-phosphate (R01067, EC 2.2.1.1). Catalysed by transketolase: Curi_c20740, Curi_c20750.
2. D-Erythrose 4-phosphate + D-Fructose 6-phosphate <=> Sedoheptulose 7-phosphate + D-Glyceraldehyde 3-phosphate. Sedoheptulose 7-phosphate + D-Glyceraldehyde 3-phosphate <=> D-Erythrose 4-phosphate + D-Fructose 6-phosphate (R08575, EC 2.2.1.2). Catalysed by transaldolase: tal (Curi_c01790).
3. Sedoheptulose 7-phosphate + D-Glyceraldehyde 3-phosphate <=> D-Ribose 5-phosphate + D-Xylulose 5-phosphate (R01641, EC 2.2.1.1). Catalysed by transketolase: Curi_c20740, Curi_c20750.
4. D-Xylulose 5-phosphate <=> D-Ribulose 5-phosphate. D-Ribulose 5-phosphate <=> D-Xylulose 5-phosphate (R01529, EC 5.1.3.1). Catalysed by ribulose-phosphate 3-epimerase: rpe (Curi_c16760).
5. D-Ribulose 5-phosphate <=> D-Ribose 5-phosphate. D-Ribose 5-phosphate <=> D-Ribulose 5-phosphate (R01056, EC 5.3.1.6). Catalysed by ribose 5-phosphate isomerase B: rpiB (Curi_c01920).

Reaction sequence 3:
1. Glycine + Lipoylprotein <=> [Protein]-S8-aminomethyldihydrolipoyllysine + CO2 (R03425, EC 1.4.4.2). Catalysed by glycine cleavage system P protein (glycine dehydrogenase) subunit 1: gcvPA (Curi_c00760); glycine cleavage system P protein (glycine dehydrogenase) subunit 2: gcvPB (Curi_c00770).
2. [Protein]-S8-aminomethyldihydrolipoyllysine + Tetrahydrofolate <=> Dihydrolipoylprotein + 5,10-Methylenetetrahydrofolate + Ammonia (R04125, EC 2.1.2.10). Catalysed by glycine cleavage system T protein (aminomethyltransferase): gcvT (Curi_c00740).
3. Dihydrolipoylprotein => Lipoylprotein. Dihydrolipoylprotein + NAD+ <=> Lipoylprotein + NADH + H+ (R03815, EC 1.8.1.4). Catalysed by dihydrolipoyl dehydrogenase: lpd (Curi_c09790).
4. From the substrate of step 2: Glycine + Tetrahydrofolate => Ammonia + 5,10-Methylenetetrahydrofolate. Glycine + Tetrahydrofolate + NAD+ <=> 5,10-Methylenetetrahydrofolate + Ammonia + CO2 + NADH + H+ (R01221, EC 1.4.1.27). Catalysed by glycine cleavage system P protein (glycine dehydrogenase) subunit 1: gcvPA; glycine cleavage system P protein (glycine dehydrogenase) subunit 2: gcvPB; dihydrolipoyl dehydrogenase: lpd; glycine cleavage system T protein (aminomethyltransferase): gcvT; glycine cleavage system H protein: gcvH (Curi_c00750).

Reaction sequence 4:
1. Oxaloacetate + Acetyl-CoA <=> Citrate. Citrate + CoA <=> Acetyl-CoA + H2O + Oxaloacetate (R00351, EC 2.3.3.3). Catalysed by citrate (Re)-synthase: Curi_c11840.
2. Citrate => Isocitrate. Citrate <=> cis-Aconitate + H2O (R01325, EC 4.2.1.3). Catalysed by aconitate hydratase: aco (Curi_c11850). Then: Isocitrate <=> cis-Aconitate + H2O (R01900, EC 4.2.1.3). Catalysed by aconitate hydratase: aco. Alternatively: Citrate <=> Isocitrate (R01324, EC 4.2.1.3). Catalysed by aconitate hydratase: aco.
3. Isocitrate => 2-Oxoglutarate. Isocitrate + NADP+ <=> Oxalosuccinate + NADPH + H+ (R01899, EC 1.1.1.42). Catalysed by isocitrate dehydrogenase: idh (Curi_c28890). Then: Oxalosuccinate <=> 2-Oxoglutarate + CO2 (R00268, EC 1.1.1.42). Catalysed by isocitrate dehydrogenase: idh. Alternatively: Isocitrate + NADP+ <=> 2-Oxoglutarate + CO2 + NADPH + H+ (R00267, EC 1.1.1.42). Catalysed by isocitrate dehydrogenase: idh.

Reaction sequence 5 (genes listed for only part of it):
1. Pyruvate + Thiamin diphosphate => 2-(alpha-Hydroxyethyl)thiamine diphosphate. Reaction R00014. No gene is listed for this step.
2. 2-(alpha-Hydroxyethyl)thiamine diphosphate + Enzyme N6-(lipoyl)lysine => [Dihydrolipoyllysine-residue acetyltransferase] S-acetyldihydrolipoyllysine + Thiamin diphosphate. Reaction R03270. No gene is listed for this step.
3. [Dihydrolipoyllysine-residue acetyltransferase] S-acetyldihydrolipoyllysine => Acetyl-CoA + Enzyme N6-(dihydrolipoyl)lysine. Reaction R02569. No gene is listed for this step.
  Alternative to steps 1-3: Pyruvate => Acetyl-CoA. Pyruvate + CoA + NAD+ <=> Acetyl-CoA + CO2 + NADH + H+ (R00209, EC 1.2.1.104). Catalysed by dihydrolipoyl dehydrogenase: lpd. Alternatively: 2 Reduced ferredoxin + Acetyl-CoA + CO2 + 2 H+ <=> 2 Oxidized ferredoxin + Pyruvate + CoA (R01196, EC 1.2.7.1). Catalysed by pyruvate-ferredoxin/flavodoxin oxidoreductase: por1 (Curi_c20330), por2 (Curi_c21330). Alternatively: Pyruvate + CoA + Oxidized flavodoxin <=> Acetyl-CoA + CO2 + Reduced flavodoxin (R10866, EC 1.2.8.1). Catalysed by pyruvate-ferredoxin/flavodoxin oxidoreductase: por1, por2.
4. Enzyme N6-(dihydrolipoyl)lysine => Enzyme N6-(lipoyl)lysine. Enzyme N6-(dihydrolipoyl)lysine + NAD+ <=> Enzyme N6-(lipoyl)lysine + NADH + H+ (R07618, EC 1.8.1.4). Catalysed by dihydrolipoyl dehydrogenase: lpd.

Reaction sequence 6:
1. L-Serine => O-Acetyl-L-serine. L-Serine + Acetyl-CoA <=> O-Acetyl-L-serine + CoA (R00586, EC 2.3.1.30). Catalysed by serine O-acetyltransferase: cysE (Curi_c22880).
2. O-Acetyl-L-serine + Hydrogen sulfide => L-Cysteine. O-Acetyl-L-serine + Hydrogen sulfide <=> L-Cysteine + Acetate (R00897, EC 2.5.1.47). Catalysed by cysteine synthase: cysK (Curi_c21690).

Reaction sequence 7:
1. Acetyl-CoA <=> Acetyl phosphate. Acetyl-CoA + Orthophosphate <=> CoA + Acetyl phosphate (R00230, EC 2.3.1.8). Catalysed by putative phosphotransacetylase: pduL (Curi_c12550).
2. Acetyl phosphate <=> Acetate. ATP + Acetate <=> ADP + Acetyl phosphate (R00315, EC 2.7.2.1). Catalysed by acetate kinase: ackA (Curi_c16390).

Reaction sequence 8 (genes listed for only part of it):
1. CO2 + D-Ribulose 1,5-bisphosphate => 3-Phospho-D-glycerate. Reaction R00024. No gene is listed for this step.
2. 3-Phospho-D-glycerate <=> 3-Phospho-D-glyceroyl phosphate. Reaction R01512 (pgk), as in step 3 of reaction sequence 1.
3. 3-Phospho-D-glyceroyl phosphate <=> D-Glyceraldehyde 3-phosphate. Reaction R01061 (gapA), as in step 2 of reaction sequence 1.
4. D-Glyceraldehyde 3-phosphate <=> Glycerone phosphate. Reaction R01015 (tpiA), as in step 1 of reaction sequence 1.
5. D-Glyceraldehyde 3-phosphate + Glycerone phosphate <=> D-Fructose 1,6-bisphosphate. D-Fructose 1,6-bisphosphate <=> Glycerone phosphate + D-Glyceraldehyde 3-phosphate (R01068, EC 4.1.2.13). Catalysed by fructose-bisphosphate aldolase, class II: fba (Curi_c01780).
6. D-Fructose 1,6-bisphosphate => D-Fructose 6-phosphate. D-Fructose 1,6-bisphosphate + H2O <=> D-Fructose 6-phosphate + Orthophosphate (R00762, EC 3.1.3.11). Catalysed by fructose-1,6-bisphosphatase II: glpX (Curi_c01800).
7. D-Fructose 6-phosphate + D-Glyceraldehyde 3-phosphate <=> D-Erythrose 4-phosphate + D-Xylulose 5-phosphate. Reaction R01067 (Curi_c20740, Curi_c20750), as in step 1 of reaction sequence 2.
8. D-Erythrose 4-phosphate + Glycerone phosphate => Sedoheptulose 1,7-bisphosphate. Sedoheptulose 1,7-bisphosphate <=> Glycerone phosphate + D-Erythrose 4-phosphate (R01829, EC 4.1.2.13). Catalysed by fructose-bisphosphate aldolase, class II: fba.
9. From the product of step 7: D-Erythrose 4-phosphate + D-Fructose 6-phosphate <=> Sedoheptulose 7-phosphate + D-Glyceraldehyde 3-phosphate. Reaction R08575 (tal), as in step 2 of reaction sequence 2.
10. From the product of step 8: Sedoheptulose 1,7-bisphosphate => Sedoheptulose 7-phosphate. Reaction R01845. No gene is listed for this step.
11. Sedoheptulose 7-phosphate + D-Glyceraldehyde 3-phosphate <=> D-Ribose 5-phosphate + D-Xylulose 5-phosphate. Reaction R01641 (Curi_c20740, Curi_c20750), as in step 3 of reaction sequence 2.
12. D-Ribose 5-phosphate <=> D-Ribulose 5-phosphate. Reaction R01056 (rpiB), as in step 5 of reaction sequence 2.
13. From the product of step 11: D-Xylulose 5-phosphate <=> D-Ribulose 5-phosphate. Reaction R01529 (rpe), as in step 4 of reaction sequence 2.
14. D-Ribulose 5-phosphate => D-Ribulose 1,5-bisphosphate. Reaction R01523. No gene is listed for this step.

Reaction sequence 9 (genes listed for only part of it):
1. alpha-D-Glucose => alpha-D-Glucose 6-phosphate. Reaction R01786 or R02189 or R09085. No gene is listed for this step.
2. alpha-D-Glucose 6-phosphate <=> D-Fructose 6-phosphate (R13199, EC 5.3.1.9). Catalysed by glucose-6-phosphate isomerase: pgiB (Curi_c05940).
3. D-Fructose 6-phosphate => D-Fructose 1,6-bisphosphate. ATP + D-Fructose 6-phosphate <=> ADP + D-Fructose 1,6-bisphosphate (R00756, EC 2.7.1.11). Catalysed by 6-phosphofructokinase 1: pfkA (Curi_c20210).
4. D-Fructose 1,6-bisphosphate <=> Glycerone phosphate + D-Glyceraldehyde 3-phosphate. Reaction R01068 (fba), as in step 5 of reaction sequence 8.
5. Glycerone phosphate <=> D-Glyceraldehyde 3-phosphate. Reaction R01015 (tpiA), as in step 1 of reaction sequence 1.
6. D-Glyceraldehyde 3-phosphate <=> 3-Phospho-D-glyceroyl phosphate. Reaction R01061 (gapA), as in step 2 of reaction sequence 1.
7. 3-Phospho-D-glyceroyl phosphate <=> 3-Phospho-D-glycerate. Reaction R01512 (pgk), as in step 3 of reaction sequence 1.
8. 3-Phospho-D-glycerate <=> 2-Phospho-D-glycerate. Reaction R01518 (gpmI), as in step 4 of reaction sequence 1.
9. 2-Phospho-D-glycerate <=> Phosphoenolpyruvate. Reaction R00658 (eno), as in step 5 of reaction sequence 1.
10. Phosphoenolpyruvate => Pyruvate. Reaction R00200 (pyk), as in step 6 of reaction sequence 1.

Reaction sequence 10 (genes listed for only part of it):
1. CO2 <=> CO. CO + H2O + 2 Oxidized ferredoxin <=> CO2 + 2 Reduced ferredoxin + 2 H+ (R07157, EC 1.2.7.4). Catalysed by anaerobic carbon-monoxide dehydrogenase catalytic subunit: cooS (Curi_c06440).
2. From the substrate of step 1: CO2 => Formate. Formate + NADP+ <=> CO2 + NADPH + H+ (R00134, EC 1.17.1.10). Catalysed by formate dehydrogenase (NADP+) alpha subunit: fdhB (Curi_c16640).
3. Formate + Tetrahydrofolate => 10-Formyltetrahydrofolate. Tetrahydrofolate + Formate + ATP <=> ADP + Orthophosphate + 10-Formyltetrahydrofolate (R00943, EC 6.3.4.3). Catalysed by formate--tetrahydrofolate ligase: fhs (Curi_c03020).
4. 10-Formyltetrahydrofolate => 5,10-Methenyltetrahydrofolate. 5,10-Methenyltetrahydrofolate + H2O <=> 10-Formyltetrahydrofolate + H+ (R01655, EC 3.5.4.9). Catalysed by methylenetetrahydrofolate dehydrogenase (NADP+) / methenyltetrahydrofolate cyclohydrolase: folD1 (Curi_c02340), folD2 (Curi_c09740); methenyltetrahydrofolate cyclohydrolase: fchA (Curi_c29160).
5. 5,10-Methenyltetrahydrofolate => 5,10-Methylenetetrahydrofolate. 5,10-Methylenetetrahydrofolate + NADP+ <=> 5,10-Methenyltetrahydrofolate + NADPH (R01220, EC 1.5.1.5). Catalysed by methylenetetrahydrofolate dehydrogenase (NADP+) / methenyltetrahydrofolate cyclohydrolase: folD1, folD2.
6. 5,10-Methylenetetrahydrofolate => 5-Methyltetrahydrofolate. 5-Methyltetrahydrofolate + NAD+ <=> 5,10-Methylenetetrahydrofolate + NADH + H+ (R07168, EC 1.5.1.54). Catalysed by methylenetetrahydrofolate reductase (NADH): metF (Curi_c21360).
7. CO + 5-Methyltetrahydrofolate => Tetrahydrofolate + Acetyl-CoA. Reaction R02289 then R08433 or R10243. No gene is listed for this step.

Further reactions:
  Acetyl-CoA => Malonyl-CoA. ATP + Acetyl-CoA + HCO3- <=> ADP + Orthophosphate + Malonyl-CoA (R00742, EC 6.4.1.2). Catalysed by acetyl-CoA carboxylase, biotin carboxylase subunit: accC (Curi_c23970); acetyl-CoA carboxylase carboxyl transferase subunit alpha: accA (Curi_c23950); acetyl-CoA carboxylase carboxyl transferase subunit beta: accD (Curi_c23960); acetyl-CoA carboxylase biotin carboxyl carrier protein: accB (Curi_c23980).
  Fumarate <=> (S)-Malate. (S)-Malate <=> Fumarate + H2O (R01082, EC 4.2.1.2). Catalysed by fumarate hydratase subunit alpha: ttdA (Curi_c01060); fumarate hydratase subunit beta: ttdB (Curi_c01070).
  Pyruvate => Phosphoenolpyruvate. ATP + Pyruvate + H2O <=> AMP + Phosphoenolpyruvate + Orthophosphate (R00199, EC 2.7.9.2). Catalysed by pyruvate, water dikinase: ppsA (Curi_c06920).
  Pyruvate => Oxaloacetate. ATP + Pyruvate + HCO3- <=> ADP + Orthophosphate + Oxaloacetate (R00344, EC 6.4.1.1). Catalysed by pyruvate carboxylase: pyc (Curi_c11880).
  Glycine => L-Serine. 5,10-Methylenetetrahydrofolate + Glycine + H2O <=> Tetrahydrofolate + L-Serine (R00945, EC 2.1.2.1). Catalysed by glycine hydroxymethyltransferase: glyA (Curi_c17240).
  (S)-Malate <=> Pyruvate. (S)-Malate + NAD+ <=> Pyruvate + CO2 + NADH + H+ (R00214, EC 1.1.1.38). Catalysed by malate dehydrogenase (oxaloacetate-decarboxylating): Curi_c01080.
  Dimethylamine => 2-(Methylthio)ethanesulfonate. Dimethylamine + Coenzyme M <=> 2-(Methylthio)ethanesulfonate + Methylamine (R09999, EC 2.1.1.247, 2.1.1.249). Catalysed by dimethylamine corrinoid protein: mtbC (Curi_c11550).
  O-Phospho-L-serine => L-Serine. O-Phospho-L-serine + H2O <=> L-Serine + Orthophosphate (R00582, EC 3.1.3.3). Catalysed by phosphoserine phosphatase: gpm (Curi_c14320).
  D-Ribose 5-phosphate <=> 5-Phospho-alpha-D-ribose 1-diphosphate. ATP + D-Ribose 5-phosphate <=> AMP + 5-Phospho-alpha-D-ribose 1-diphosphate (R01049, EC 2.7.6.1). Catalysed by ribose-phosphate pyrophosphokinase: prsA (Curi_c23850).
  D-Glyceraldehyde => D-Glycerate. D-Glyceraldehyde + H2O + Oxidized ferredoxin <=> D-Glycerate + H+ + Reduced ferredoxin (R08571, EC 1.2.7.5). Catalysed by aldehyde:ferredoxin oxidoreductase: aor (Curi_c25040).
  2-Oxoglutarate => Succinyl-CoA. 2-Oxoglutarate + CoA + NAD+ <=> Succinyl-CoA + CO2 + NADH + H+ (R08549, EC 1.2.1.105). Catalysed by dihydrolipoyl dehydrogenase: lpd.
  alpha-D-Glucose 6-phosphate <=> beta-D-Fructose 6-phosphate (R02740, EC 5.3.1.9). Catalysed by glucose-6-phosphate isomerase: pgiB.
  L-Serine => Ammonia + Pyruvate. L-Serine <=> Pyruvate + Ammonia (R00220, EC 4.3.1.17, 4.3.1.19). Catalysed by L-serine dehydratase: sdhA (Curi_c17690), sdhB (Curi_c17700); threonine dehydratase: tdcB (Curi_c24230).
  Formaldehyde => Formate. S-(Hydroxymethyl)glutathione + NAD+ <=> S-Formylglutathione + NADH + H+ (R06983, EC 1.1.1.284). Catalysed by S-(hydroxymethyl)glutathione dehydrogenase / alcohol dehydrogenase: adhB (Curi_c26880).
  Formamide => Formate + Ammonia. Formamide + H2O <=> Formate + Ammonia (R00524, EC 3.5.1.49). Catalysed by formamidase: Curi_c07590.

This pathway is Carbon metabolism - Gottschalkia acidurici.
KEGG pathway cad01200
Class: Pathway map

Carbon metabolism is the most basic aspect of life. This map presents an overall view of central carbon metabolism, where the number of carbons is shown for each compound denoted by a circle, excluding a cofactor (CoA, CoM, THF, or THMPT) that is replaced by an asterisk. The map contains carbon utilization pathways of glycolysis (map00010), pentose phosphate pathway (map00030), and citrate cycle (map00020), and six known carbon fixation pathways (map00710 and map00720) as well as some pathways of methane metabolism (map00680). The six carbon fixation pathways are: (1) reductive pentose phosphate cycle (Calvin cycle) in plants and cyanobacteria that perform oxygenic photosynthesis, (2) reductive citrate cycle in photosynthetic green sulfur bacteria and some chemolithoautotrophs, (3) 3-hydroxypropionate bi-cycle in photosynthetic green nonsulfur bacteria, two variants of 4-hydroxybutyrate pathways in Crenarchaeota called (4) hydroxypropionate-hydroxybutyrate cycle and (5) dicarboxylate-hydroxybutyrate cycle, and (6) reductive acetyl-CoA pathway in methanogenic bacteria.

Modules complete in this genome:
  Cysteine biosynthesis, serine => cysteine (M00021)
  Citrate cycle, first carbon oxidation, oxaloacetate => 2-oxoglutarate (M00010)
  Glycolysis, core module involving three-carbon compounds (M00002)
  PRPP biosynthesis, ribose-5P => PRPP (M00005)
  Pentose phosphate pathway, non-oxidative phase, fructose-6P => ribose-5P (M00007)
  Glycine cleavage system (M00621)
  Phosphate acetyltransferase-acetate kinase pathway, acetyl-CoA => acetate (M00579)
  Pyruvate oxidation, pyruvate => acetyl-CoA (M00307)
